Path2Models BMID000000142782: Pyrimidine metabolism
Organism: Chlamydia trachomatis L2b/Canada2
45 reactions and 36 genes.
The model assigns no subsystems; reactions are grouped by the KEGG pathway of their KEGG reaction, so a group may be only a fragment of its pathway. Arrows are two-way because the pipeline did not curate directions.

1. ATP:UMP phosphotransferase (MNXR56029_i), EC 2.7.4.14, 2.7.4.22, 2.7.4.25, 2.7.4.4
   UDP + ADP ⇌ ATP + UMP(2-)  (intracellular)
   Genes: L2BCAN2_00716 or L2BCAN2_00472 or MetaCyc_GJU4_479_MONOMER or MetaCyc_GJU4_717_MONOMER
   KEGG R00158

2. Uridine 5'-monophosphate phosphohydrolase (MNXR3875_i), EC 3.1.3.1, 3.1.3.2, 3.1.3.25, 3.1.3.31, 3.1.3.5, 3.1.4.16
   H2O + UMP(2-) ⇌ uridine + phosphate  (intracellular)
   Genes: L2BCAN2_00222
   KEGG R00963

3. GTP:uridine 5'-phosphotransferase (MNXR56043_i), EC 2.7.1.48
   H(+) + uridine + GTP ⇌ H(+) + GDP(2-) + UMP(2-)  (intracellular)
   KEGG R00968

4. GTP:cytidine 5'-phosphotransferase (MNXR55181_i), EC 2.7.1.-, 2.7.1.48
   H(+) + cytidine + GTP ⇌ H(+) + GDP(2-) + CMP  (intracellular)
   KEGG R00517

5. Uridine triphosphate pyrophosphohydrolase (MNXR3903_i), EC 3.1.3.31, 3.1.4.1, 3.6.1.19, 3.6.1.23, 3.6.1.8, 3.6.1.9
   H(+) + diphosphate(3-) + UMP(2-) ⇌ UTP (3-) + H2O  (intracellular)
   Genes: L2BCAN2_00636
   KEGG R00662

6. UTP:RNA uridylyltransferase (MNXR59158_i), EC 2.7.7.48, 2.7.7.52, 2.7.7.6
   diphosphate(3-) + A 3'-phosphopolynucleotide ⇌ UTP (3-) + A 3'-phosphopolynucleotide  (intracellular)
   Genes: L2BCAN2_00320 or L2BCAN2_00321 or L2BCAN2_00534
   KEGG R00443

7. polyribonucleotide:phosphate uridylyltransferase (MNXR59153_i), EC 2.7.7.8
   UDP + A 3'-phosphopolynucleotide ⇌ A 3'-phosphopolynucleotide + phosphate  (intracellular)
   Genes: L2BCAN2_00895
   KEGG R00438

8. CTP:RNA cytidylyltransferase (DNA-directed) (MNXR59157_i), EC 2.7.7.48, 2.7.7.6
   A 3'-phosphopolynucleotide + CTP(3-) ⇌ diphosphate(3-) + A 3'-phosphopolynucleotide  (intracellular)
   Genes: L2BCAN2_00320 or L2BCAN2_00321 or L2BCAN2_00534
   KEGG R00442

9. polyribonucleotide:phosphate cytidylyltransferase (MNXR59155_i), EC 2.7.7.8
   CDP + A 3'-phosphopolynucleotide ⇌ A 3'-phosphopolynucleotide + phosphate  (intracellular)
   Genes: L2BCAN2_00895
   KEGG R00440

10. Deoxycytidine triphosphate:DNA deoxynucleotidyltransferase (DNA-directed) (MNXR14584_i), EC 2.7.7.7
   diphosphate(3-) + DNA ⇌ dCTP(3-) + DNA  (intracellular)
   Genes: L2BCAN2_00049 or L2BCAN2_00078 or L2BCAN2_00189 or L2BCAN2_00267 or L2BCAN2_00345 or L2BCAN2_00518 or L2BCAN2_00563 or L2BCAN2_00573
   KEGG R00377

11. ATP:dCDP phosphotransferase (MNXR55764_i), EC 2.7.4.6
   H(+) + ATP + dCDP ⇌ dCTP(3-) + ADP  (intracellular)
   Genes: L2BCAN2_00526 or MetaCyc_GJU4_531_MONOMER
   KEGG R02326

12. dCTP aminohydrolase (MNXR1475_i), EC 3.5.4.13, 3.5.4.14
   H(+) + H2O + dCTP(3-) ⇌ NH4(+) + dUTP(3-)  (intracellular)
   Genes: L2BCAN2_00041 or MetaCyc_GJU4_41_MONOMER
   KEGG R02325

13. dUTP nucleotidohydrolase (MNXR1816_i), EC 3.6.1.19, 3.6.1.23
   H2O + dUTP(3-) ⇌ H(+) + diphosphate(3-) + dUMP  (intracellular)
   Genes: L2BCAN2_00298 or L2BCAN2_00636 or MetaCyc_GJU4_306_MONOMER
   KEGG R02100

14. ATP:dUMP phosphotransferase (MNXR56041_i), EC 2.7.4.14, 2.7.4.22, 2.7.4.25, 2.7.4.4, 2.7.4.9, 2.7.4.-
   dUDP + ADP ⇌ dUMP + ATP  (intracellular)
   Genes: L2BCAN2_00190
   KEGG R02098

15. 5,10-Methylenetetrahydrofolate:dUMP C-methyltransferase (MNXR5095_i), EC 2.1.1.45
   (6R)-5,10-methylenetetrahydrofolate + dUMP ⇌ dTMP + dihydrofolate(2-)  (intracellular)
   Genes: MetaCyc_GJU4_645_MONOMER
   KEGG R02101

16. ATP:dTMP phosphotransferase (MNXR55303_i), EC 2.7.4.12, 2.7.4.9
   dTDP + ADP ⇌ dTMP + ATP  (intracellular)
   Genes: L2BCAN2_00190 or MetaCyc_GJU4_197_MONOMER
   KEGG R02094

17. Thymidylate 5'-phosphohydrolase (MNXR3878_i), EC 3.1.3.35, 3.1.3.5
   H2O + dTMP ⇌ thymidine + phosphate  (intracellular)
   Genes: L2BCAN2_00222
   KEGG R01569

18. ATP:thymidine 5'-phosphotransferase (MNXR5091_i), EC 2.7.1.21
   H(+) + dTMP + ADP ⇌ ATP + thymidine  (intracellular)
   KEGG R01567

19. thymidine:phosphate deoxy-alpha-D-ribosyltransferase (MNXR5093_i), EC 2.4.2.2, 2.4.2.4
   thymidine + phosphate ⇌ thymine + 2-deoxy-alpha-D-ribose 1-phosphate(2-)  (intracellular)
   KEGG R01570

20. deoxythymidine triphosphate:DNA deoxynucleotidyltransferase (DNA-directed) (MNXR14585_i), EC 2.7.7.7
   diphosphate(3-) + DNA ⇌ dTTP(3-) + DNA  (intracellular)
   Genes: L2BCAN2_00049 or L2BCAN2_00078 or L2BCAN2_00189 or L2BCAN2_00267 or L2BCAN2_00345 or L2BCAN2_00518 or L2BCAN2_00563 or L2BCAN2_00573
   KEGG R00378

21. ATP:dTDP phosphotransferase (MNXR55761_i), EC 2.7.4.6
   H(+) + dTDP + ATP ⇌ dTTP(3-) + ADP  (intracellular)
   Genes: L2BCAN2_00526 or MetaCyc_GJU4_531_MONOMER
   KEGG R02093

22. UMP:diphosphate phospho-alpha-D-ribosyltransferase (MNXR56037_i), EC 2.4.2.9
   uracil + 5-phosphoribosyl diphosphate ⇌ diphosphate(3-) + UMP(2-)  (intracellular)
   KEGG R00966

23. ATP:uridine 5'-phosphotransferase (MNXR5306_i), EC 2.7.1.48
   H(+) + ADP + UMP(2-) ⇌ uridine + ATP  (intracellular)
   KEGG R00964

24. Uridine:phosphate alpha-D-ribosyltransferase (MNXR4548_i), EC 2.4.2.2, 2.4.2.3
   uridine + phosphate ⇌ uracil + alpha-D-ribose 1-phosphate(2-)  (intracellular)
   KEGG R01876

25. Cytosine aminohydrolase (MNXR1306_i), EC 3.5.4.1
   H(+) + H2O + cytosine ⇌ NH4(+) + uracil  (intracellular)
   Genes: MetaCyc_GJU4_899_MONOMER
   KEGG R00974

26. CTP aminohydrolase (MNXR1476_i), EC 3.5.4.13
   H(+) + H2O + CTP(3-) ⇌ UTP (3-) + NH4(+)  (intracellular)
   Genes: L2BCAN2_00041
   KEGG R00568

27. UTP:ammonia ligase (ADP-forming) (MNXR1317_i), EC 6.3.4.2
   2 H(+) + CTP(3-) + ADP + phosphate ⇌ UTP (3-) + NH4(+) + ATP  (intracellular)
   Genes: L2BCAN2_00185
   KEGG R00571

28. Cytidine aminohydrolase (MNXR1374_i), EC 3.5.4.5
   H(+) + H2O + cytidine ⇌ NH4(+) + uridine  (intracellular)
   KEGG R01878

29. ATP:UDP phosphotransferase (MNXR55759_i), EC 2.7.4.6
   H(+) + UDP + ATP ⇌ UTP (3-) + ADP  (intracellular)
   Genes: L2BCAN2_00526 or MetaCyc_GJU4_531_MONOMER
   KEGG R00156

30. UTP:L-glutamine amido-ligase (ADP-forming) (MNXR32700_i), EC 6.3.4.2
   2 H(+) + CTP(3-) + ADP + L-glutamate + phosphate ⇌ UTP (3-) + H2O + ATP + L-glutamine zwitterion  (intracellular)
   Genes: L2BCAN2_00185 or MetaCyc_GJU4_192_MONOMER
   KEGG R00573

31. UTP phosphohydrolase (MNXR55756_i), EC 3.1.3.31, 3.1.3.8, 3.6.1.15, 3.6.1.28, 3.6.1.3, 3.6.1.39, 3.6.1.5, 3.6.1.6, 3.6.1.9, 3.6.3.44, 3.6.4.1, 3.6.4.12, 3.6.4.13, 3.6.4.2, 3.6.4.8, 3.6.4.9
   H(+) + H(+) + UDP + phosphate ⇌ UTP (3-) + H2O  (intracellular)
   KEGG R00159

32. UDP phosphohydrolase (MNXR55754_i), EC 3.1.3.31, 3.6.1.15, 3.6.1.22, 3.6.1.42, 3.6.1.5, 3.6.1.6, 3.6.1.9, 3.6.4.9
   UDP + H2O ⇌ H(+) + UMP(2-) + phosphate  (intracellular)
   KEGG R00155

33. ATP:dUDP phosphotransferase (MNXR55763_i), EC 2.7.4.6
   H(+) + ATP + dUDP ⇌ dUTP(3-) + ADP  (intracellular)
   Genes: L2BCAN2_00526 or MetaCyc_GJU4_531_MONOMER
   KEGG R02331

34. Cytidine-5'-monophosphate phosphohydrolase (MNXR3877_i), EC 3.1.3.1, 3.1.3.2, 3.1.3.5
   H2O + CMP ⇌ cytidine + phosphate  (intracellular)
   Genes: L2BCAN2_00222
   KEGG R00511

35. ATP:cytidine 5'-phosphotransferase (MNXR1376_i), EC 2.7.1.-, 2.7.1.48, 2.7.1.76
   H(+) + CMP + ADP ⇌ ATP + cytidine  (intracellular)
   KEGG R00513

36. 2'-Deoxyuridine 5'-diphosphate:oxidized-thioredoxin 2'-oxidoreductase (MNXR55892_i), EC 1.17.4.1
   thioredoxin + UDP ⇌ thioredoxin disulfide + H2O + dUDP  (intracellular)
   Genes: L2BCAN2_00879 or L2BCAN2_00880 or MetaCyc_GJU4_880_MONOMER or MetaCyc_GJU4_881_MONOMER
   KEGG R02018

37. NADPH:oxidized-thioredoxin oxidoreductase (MNXR5117_i), EC 1.6.4.5, 1.8.1.9
   H(+) + thioredoxin disulfide + NADPH ⇌ thioredoxin + NADP(+)  (intracellular)
   Genes: L2BCAN2_00100 or MetaCyc_GJU4_103_MONOMER
   KEGG R02016

38. 2'-Deoxycytidine diphosphate:oxidized-thioredoxin 2'-oxidoreductase (MNXR55890_i), EC 1.17.4.1
   thioredoxin + CDP ⇌ thioredoxin disulfide + H2O + dCDP  (intracellular)
   Genes: L2BCAN2_00879 or L2BCAN2_00880 or MetaCyc_GJU4_880_MONOMER or MetaCyc_GJU4_881_MONOMER
   KEGG R02024

39. ATP:dCMP phosphotransferase (MNXR55188_i), EC 2.7.4.14, 2.7.4.25, 2.7.4.-
   dCDP + ADP ⇌ dCMP(2-) + ATP  (intracellular)
   Genes: L2BCAN2_00472 or MetaCyc_GJU4_479_MONOMER
   KEGG R01665

40. 2'-Deoxycytidine 5'-monophosphate phosphohydrolase (MNXR3876_i), EC 3.1.3.-, 3.1.3.5
   H2O + dCMP(2-) ⇌ 2'-deoxycytidine + phosphate  (intracellular)
   Genes: L2BCAN2_00222
   KEGG R01664

41. dCDP nucleotidohydrolase (MNXR55753_i), EC 3.6.1.12, 3.6.1.15, 3.6.1.19, 3.6.1.6, 3.6.1.9
   H2O + dCDP ⇌ H(+) + dCMP(2-) + phosphate  (intracellular)
   Genes: L2BCAN2_00472
   KEGG R01667

42. ATP:CDP phosphotransferase (MNXR55760_i), EC 2.7.4.3, 2.7.4.6
   H(+) + CDP + ATP ⇌ CTP(3-) + ADP  (intracellular)
   Genes: L2BCAN2_00526 or MetaCyc_GJU4_531_MONOMER
   KEGG R00570

43. CTP phosphohydrolase (MNXR55788_i), EC 3.1.3.2, 3.1.3.8, 3.1.4.16, 3.1.4.37, 3.6.1.15, 3.6.1.28, 3.6.1.3, 3.6.1.5, 3.6.1.6, 3.6.1.9, 3.6.3.44, 3.6.4.1, 3.6.4.12, 3.6.4.13, 3.6.4.2, 3.6.4.8, 3.6.4.9
   H2O + CTP(3-) ⇌ H(+) + CDP + phosphate  (intracellular)
   KEGG R00569

44. ATP:CMP phosphotransferase (MNXR55182_i), EC 2.7.4.14, 2.7.4.25, 2.7.4.3
   CDP + ADP ⇌ ATP + CMP  (intracellular)
   Genes: L2BCAN2_00472 or MetaCyc_GJU4_479_MONOMER
   KEGG R00512

45. CDP phosphohydrolase (MNXR59079_i), EC 3.1.3.2, 3.1.3.31, 3.1.4.16, 3.1.4.37, 3.6.1.15, 3.6.1.5, 3.6.1.6, 3.6.1.9, 3.6.4.9
   H2O + CDP ⇌ H(+) + CMP + phosphate  (intracellular)
   KEGG R00514